Cardiolipin Biosynthesis CL(13:0/13:0/20:0/20:0) (SMP0225196)

Organism: Homo sapiens
Category: Metabolite Pathway / Metabolic

Reactions among these elements:
1. Dihydroxyacetone phosphate + NADH => Glycerol 3-phosphate + NAD; catalysed by Glycerol-3-phosphate dehydrogenase [NAD(+)], cytoplasmic (GPD1)

Proteins:
Glycerol-3-phosphate dehydrogenase [NAD(+)], cytoplasmic (GPD1, P21695); 1-Acyl-sn-glycerol-3-phosphate acyltransferase epsilon (AGPAT5, Q9NUQ2); Phosphatidate cytidylyltransferase 2 (CDS2, O95674); CDP-diacylglycerol--glycerol-3-phosphate 3-phosphatidyltransferase, mitochondrial (PGS1, Q32NB8); Phosphatidylglycerophosphatase and protein-tyrosine phosphatase 1 (PTPMT1, Q8WUK0); Cardiolipin synthase (CRLS1, Q9UJA2); Glycerol-3-phosphate acyltransferase

Genes in the diagram:
GPAM

Metabolites:
CDP-DG(20:0/20:0); Coenzyme A; Cytidine monophosphate; Cytidine triphosphate; Dihydroxyacetone phosphate; Glycerol 3-phosphate; Hydrogen Ion; NAD; NADH; PG(16:0/16:0); Phosphate; Pyrophosphate; Tridecanoyl-CoA; Water

Description:
Cardiolipin (CL) is an important component of the inner mitochondrial membrane where it constitutes about 20% of the total lipid composition. It is essential for the optimal function of numerous enzymes that are involved in mitochondrial energy metabolism (Wikipedia). Cardiolipin biosynthesis occurs mainly in the mitochondria, but there also exists an alternative synthesis route for CDP-diacylglycerol that takes place in the endoplasmic reticulum. This second route may supplement this pathway. All membrane-localized enzymes are coloured dark green in the image. First, dihydroxyacetone phosphate (or glycerone phosphate) from glycolysis is used by the cytosolic enzyme glycerol-3-phosphate dehydrogenase [NAD(+)] to synthesize sn-glycerol 3-phosphate. Second, the mitochondrial outer membrane enzyme glycerol-3-phosphate acyltransferase esterifies an acyl-group to the sn-1 position of sn-glycerol 3-phosphate to form 1-acyl-sn-glycerol 3-phosphate (lysophosphatidic acid or LPA). Third, the enzyme 1-acyl-sn-glycerol-3-phosphate acyltransferase converts LPA into phosphatidic acid (PA or 1,2-diacyl-sn-glycerol 3-phosphate) by esterifying an acyl-group to the sn-2 position of the glycerol backbone. PA is then transferred to the inner mitochondrial membrane to continue cardiolipin synthesis. Fourth, magnesium-dependent phosphatidate cytidylyltransferase catalyzes the conversion of PA into CDP-diacylglycerol. Fifth, CDP-diacylglycerol--glycerol-3-phosphate 3-phosphatidyltransferase synthesizes phosphatidylglycerophosphate (PGP). Sixth, phosphatidylglycerophosphatase and protein-tyrosine phosphatase dephosphorylates PGP to form phosphatidylglycerol (PG). Last, cardiolipin synthase catalyzes the synthesis of cardiolipin by transferring a phosphatidyl group from a second CDP-diacylglycerol to PG. It requires a divalent metal cation cofactor.

References:
PMID 16678169, PMID 21173190, PMID 22409430, PMID 18238778, PMID 16460752, PMID 24549054, PMID 7772607, PMID 14702039, PMID 17974005